# Phosphotransferase system (PTS) - Streptococcus agalactiae SA20
KEGG pathway sags02060
Organism: Streptococcus agalactiae SA20 (Prokaryotes > Bacteria > Bacilli > Streptococcus)
Derived from the reference map by orthology, which does not show that the pathway is active here.
Class: Environmental Information Processing > Membrane transport

Interactions and regulation (reference wiring, genes placed by orthology):
ptsL activates ptsH by phosphorylation.
ptsH activates SaSA20_1403 [scrA], bglF/SaSA20_0254 [bglF], the complex of SaSA20_1282 [celB] + SaSA20_0301 [celA] + SaSA20_0300 [celC], the complex of SaSA20_0327 [manZ]/SaSA20_1604 [manZ] + SaSA20_0328 [manY]/SaSA20_1605 [manY] + SaSA20_1607 [manXa]/SaSA20_0329 [manX], the complex of SaSA20_1555 [agaV] + SaSA20_1553 [agaE] + SaSA20_1554 [agaW] + SaSA20_1557 [agaF], SaSA20_1557 [agaF], the complex of SaSA20_0405 [gatB]/SaSA20_0410 [gatB] + SaSA20_0406 [gatC]/SaSA20_0409 [gatC]/SaSA20_1513 [gatC] + SaSA20_0404 [gatA]/SaSA20_0408 [gatA], the complex of SaSA20_0191 [ulaA]/SaSA20_1523 [ulaA] + SaSA20_1521 [ulaC] + SaSA20_0190 [ulaB]/SaSA20_1522 [ulaB], SaSA20_1606 [gfrB] and the complex of SaSA20_1590 [gatB] + SaSA20_1591 [gatA] by phosphorylation.
The complex of SaSA20_0327 [manZ]/SaSA20_1604 [manZ] + SaSA20_0328 [manY]/SaSA20_1605 [manY] + SaSA20_1607 [manXa]/SaSA20_0329 [manX] is linked to D-Mannose 6-phosphate (relation type not given).
SaSA20_1606 [gfrB] is linked to Fructoselysine 6-phosphate/Glucoselysine-6-phosphate (relation type not given).
bglF/SaSA20_0254 [bglF] is linked to Arbutin 6-phosphate/Salicin 6-phosphate (relation type not given).
SaSA20_1403 [scrA] is linked to Sucrose 6-phosphate (relation type not given).
SaSA20_1557 [agaF] is linked to D-Galactosamine 6-phosphate (relation type not given).
The complex of SaSA20_1555 [agaV] + SaSA20_1553 [agaE] + SaSA20_1554 [agaW] + SaSA20_1557 [agaF] is linked to N-Acetyl-D-galactosamine 6-phosphate (relation type not given).
The complex of SaSA20_0405 [gatB]/SaSA20_0410 [gatB] + SaSA20_0406 [gatC]/SaSA20_0409 [gatC]/SaSA20_1513 [gatC] + SaSA20_0404 [gatA]/SaSA20_0408 [gatA] is linked to Galactitol 1-phosphate (relation type not given).
The complex of SaSA20_1590 [gatB] + SaSA20_1591 [gatA] is linked to D-Galactose 6-phosphate (relation type not given).
The complex of SaSA20_0191 [ulaA]/SaSA20_1523 [ulaA] + SaSA20_1521 [ulaC] + SaSA20_0190 [ulaB]/SaSA20_1522 [ulaB] is linked to L-Ascorbate 6-phosphate (relation type not given).
The complex of SaSA20_1282 [celB] + SaSA20_0301 [celA] + SaSA20_0300 [celC] is linked to N,N'-Diacetylchitobiose 6'-phosphate/6-Phospho-beta-D-glucosyl-(1,4)-D-glucose (relation type not given).
ptsH activates SaSA20_1086 [fruA] by phosphorylation.
D-Mannose is linked to the complex of SaSA20_0327 [manZ]/SaSA20_1604 [manZ] + SaSA20_0328 [manY]/SaSA20_1605 [manY] + SaSA20_1607 [manXa]/SaSA20_0329 [manX] (relation type not given).
SaSA20_1087 [fruK] is linked to beta-D-Fructose 1,6-bisphosphate (relation type not given).
Fructoselysine/Glucoselysine is linked to SaSA20_1606 [gfrB] (relation type not given).
Sucrose is linked to SaSA20_1403 [scrA] (relation type not given).
Arbutin/Salicin is linked to bglF/SaSA20_0254 [bglF] (relation type not given).
N-Acetyl-D-galactosamine is linked to the complex of SaSA20_1555 [agaV] + SaSA20_1553 [agaE] + SaSA20_1554 [agaW] + SaSA20_1557 [agaF] (relation type not given).
D-Galactosamine is linked to SaSA20_1557 [agaF] (relation type not given).
Galactitol is linked to the complex of SaSA20_0405 [gatB]/SaSA20_0410 [gatB] + SaSA20_0406 [gatC]/SaSA20_0409 [gatC]/SaSA20_1513 [gatC] + SaSA20_0404 [gatA]/SaSA20_0408 [gatA] (relation type not given).
Ascorbate is linked to the complex of SaSA20_0191 [ulaA]/SaSA20_1523 [ulaA] + SaSA20_1521 [ulaC] + SaSA20_0190 [ulaB]/SaSA20_1522 [ulaB] (relation type not given).
D-Galactose is linked to the complex of SaSA20_1590 [gatB] + SaSA20_1591 [gatA] (relation type not given).
Cellobiose/Chitobiose is linked to the complex of SaSA20_1282 [celB] + SaSA20_0301 [celA] + SaSA20_0300 [celC] (relation type not given).

Genes:
ptsL (SaSA20_0696): Phosphoenolpyruvate-protein phosphotransferase [K08483; EC 2.7.3.9]
ptsH (SaSA20_0695): Phosphocarrier protein HPr [K02784]
SaSA20_1618: PTS system glucose/maltose-specific transporter subunit IIBCA [K20108; EC 2.7.1.208]
SaSA20_1403: PTS sucrose transporter subunit IIABC [K02810; EC 2.7.1.211]
SaSA20_0254: PTS cellobiose transporter subunit IIC [K02757; EC 2.7.1.-]
bglF (SaSA20_0664): PTS system, beta-glucoside-specific IIABC component [K02757; EC 2.7.1.-]
SaSA20_0300: PTS cellobiose transporter subunit IIA [K02759; EC 2.7.1.196, 2.7.1.205]
SaSA20_0301: Cytochrome C biogenesis protein CcmE [K02760; EC 2.7.1.196, 2.7.1.205]
SaSA20_1282: PTS lactose transporter subunit IIC [K02761]
SaSA20_1607: PTS mannose transporter subunit IIA [K02793; EC 2.7.1.191]
SaSA20_0329: PTS system mannost-specific transporter subunits IIAB [K02794; EC 2.7.1.191]
SaSA20_0328: PTS mannose transporter subunit IIC [K02795]
SaSA20_1605: PTS mannose transporter subunit IIC [K02795]
SaSA20_0327: PTS system mannose family transporter subunit IID [K02796]
SaSA20_1604: PTS mannnose transporter subunit IID [K02796]
SaSA20_1606: PTS mannose transporter subunit IIB [K19507; EC 2.7.1.-]
SaSA20_1557: PTS system N-acetylgalactosamine-specific transporter subunit IIA [K02744; EC 2.7.1.-]
SaSA20_1555: PTS system N-acetylgalactosamine-specific transporter subunit IIB [K02745; EC 2.7.1.-]
SaSA20_1554: PTS system N-acetylgalactosamine-specific transporter subunit IIC [K02746]
SaSA20_1553: PTS system N-acetylgalactosamine-specific transporter subunit IID [K02747]
SaSA20_0404: PTS lactose/cellobiose-specific transporter subunit IIA [K02773; EC 2.7.1.200]
SaSA20_0408: PTS galactitol transporter subunit IIA [K02773; EC 2.7.1.200]
SaSA20_0405: PTS lactose/cellobiose-specific transporter subunit IIB [K02774; EC 2.7.1.200]
SaSA20_0410: PTS galactitol transporter subunit IIB [K02774; EC 2.7.1.200]
SaSA20_0406: PTS system sugar-specific permease [K02775]
SaSA20_0409: PTS galactitol transporter subunit IIC [K02775]
SaSA20_1513: PTS galactitol transporter subunit IIC [K02775]
SaSA20_1591: PTS galactose transporter subunit IIA [K20112; EC 2.7.1.204]
SaSA20_1590: PTS galactose transporter subunit IIB [K20113; EC 2.7.1.204]
SaSA20_1521: PTS ascorbate transporter subunit IIA [K02821; EC 2.7.1.194]
SaSA20_0190: PTS lactose transporter subunit IIB [K02822; EC 2.7.1.194]
SaSA20_1522: PTS ascorbate transporter subunit IIB [K02822; EC 2.7.1.194]
SaSA20_0191: PTS ascorbate transporter subunit IIC [K03475]
SaSA20_1523: PTS ascorbate transporter subunit IIC [K03475]
SaSA20_1086: PTS fructose transporter subunit IIC [K02770; EC 2.7.1.202]
SaSA20_1087: Tagatose-6-phosphate kinase [K00882; EC 2.7.1.56]
